One subsystem of KBase model GCF_000233435.1, a genome-scale metabolic model of Blattabacterium sp. (Mastotermes darwiniensis) str. MADAR: 13 reactions and 3 genes.
The model file names no subsystems; reactions are grouped by the subsystem or pathway that their identifiers have in BiGG, VMH, KEGG or MetaCyc, so a group may be only a fragment of its pathway.

1. phosphate ABC transporter permease protein
   PPi [cytosol] + H+ [cytosol] => PPi [extracellular space] + H+ [extracellular space]
   Genes: MADAR_RS00500

2. cytochrome oxidase bo3 (ubiquinol-8: 2.5 protons)
   0.5 O2 [cytosol] + 2.5 H+ [cytosol] + Ubiquinol-8 [cytosol] => H2O [cytosol] + 2.5 H+ [extracellular space] + Ubiquinone-8 [cytosol]
   Genes: MADAR_RS02260

3. Mg2+-importing ATPase, EC 3.6.3.2, 7.2.2.m
   H2O [cytosol] + ATP [cytosol] + Mg [extracellular space] => ADP [cytosol] + Phosphate [cytosol] + H+ [cytosol] + Mg [cytosol]

4. Inorganic phosphate transporter, EC 2.A.20.-.-
   Phosphate [extracellular space] + H+ [extracellular space] <=> Phosphate [cytosol] + H+ [cytosol]
   Genes: MADAR_RS00500

5. O2 transport via diffusion
   O2 [extracellular space] <=> O2 [cytosol]

6. CO2 transporter via diffusion
   CO2 [extracellular space] <=> CO2 [cytosol]

7. chlorideion transport out via diffusion
   Cl- [extracellular space] => Cl- [cytosol]

8. ammonium transport out via K+ antiport
   NH3 [extracellular space] + K+ [cytosol] => NH3 [cytosol] + K+ [extracellular space]

9. ZN2t4
   Zn2+ [extracellular space] + H+ [cytosol] + K+ [cytosol] => Zn2+ [cytosol] + H+ [extracellular space] + K+ [extracellular space]

10. sulfate transport in via proton symport, EC 2.A.53.-.-
   Sulfate [extracellular space] + H+ [extracellular space] => Sulfate [cytosol] + H+ [cytosol]

11. cobalt transport in/out via permease (no H+)
   Co2+ [extracellular space] => Co2+ [cytosol]

12. Copper transport via ABC system
   H2O [cytosol] + ATP [cytosol] + Cu2+ [extracellular space] => ADP [cytosol] + Phosphate [cytosol] + Cu2+ [cytosol] + H+ [cytosol]
   Genes: MADAR_RS00745

13. Copper-transporting ATPase, EC 3.6.3.-, 3.6.3.4, 3.A.3.-.-
   H2O [cytosol] + ATP [cytosol] + Cu2+ [cytosol] => ADP [cytosol] + Phosphate [cytosol] + Cu2+ [extracellular space] + H+ [cytosol]
   Genes: MADAR_RS00745

Subsystem: Transport